# beta-Lactam resistance - Borrelia hermsii CC1
KEGG pathway bhi01501
Organism: Borrelia hermsii CC1 (Prokaryotes > Bacteria > Spirochaetota > Borrelia)
Projected from a reference pathway through KEGG orthologs, so not all of it need apply to this organism.
Only part of this genome's gene assignments is listed here.
Class: Human Diseases > Drug resistance: antimicrobial

The beta-lactam antibiotics are the most widely used group of antibiotics, which exert their effect by interfering with the structural crosslinking of peptidoglycans in bacterial cell walls. Over the past decades, a rapid increase in the number of beta-lactam-resistant clinical isolates is observed. Bacterial resistance to beta-lactam antibiotics can be achieved by any of the following strategies: producing inactivating enzymes called beta-lactamases, altering the beta-lactam targets of penicillin-binding proteins (PBPs), reducing transport of beta-lactams into the periplasmic space via changes in porins, and using the mechanisms for exclusion of beta-lactams by way of efflux pumps. Resistance may result from intrinsic properties of organisms, through gene mutations, and through plasmid- and transposon-specified genes.

Interactions and regulation (reference wiring, genes placed by orthology):
Key: -> activation, -| inhibition, => induced expression, =| repressed expression, --- binding, -+- dissociation, ..> indirect effect, -/- lost interaction, ... state change.
beta-Lactam antibiotics -| L283_03610 [mrdA]; L283_00670 [ftsI]; L283_00690 [acrA]
beta-Lactam antibiotics -> L283_01640 [oppF] (indirect effect)
L283_01640 [oppF] -> L283_00010 [nagZ] (indirect effect)

Genes:
L283_00010: beta-N-acetylhexosaminidase [K01207; EC 3.2.1.52]
L283_00690: membrane protein [K03585]
L283_00670: penicillin-binding protein [K03587; EC 3.4.16.4]
L283_03610: penicillin-binding protein [K05515; EC 3.4.16.4]
L283_01640: peptide ABC transporter ATPase [K10823]
